# Cardiolipin Biosynthesis CL(16:1(9Z)/18:4(6Z,9Z,12Z,15Z)/22:6(4Z,7Z,10Z,13Z,16Z,19Z)/22:5(4Z,7Z,10Z,13Z,16Z)) (SMP0210577)

Organism: Homo sapiens
Category: Metabolic

## Description
Cardiolipin (CL) is an important component of the inner mitochondrial membrane where it constitutes about 20% of the total lipid composition. It is essential for the optimal function of numerous enzymes that are involved in mitochondrial energy metabolism (Wikipedia). Cardiolipin biosynthesis occurs mainly in the mitochondria, but there also exists an alternative synthesis route for CDP-diacylglycerol that takes place in the endoplasmic reticulum. This second route may supplement this pathway. All membrane-localized enzymes are coloured dark green in the image. First, dihydroxyacetone phosphate (or glycerone phosphate) from glycolysis is used by the cytosolic enzyme glycerol-3-phosphate dehydrogenase [NAD(+)] to synthesize sn-glycerol 3-phosphate. Second, the mitochondrial outer membrane enzyme glycerol-3-phosphate acyltransferase esterifies an acyl-group to the sn-1 position of sn-glycerol 3-phosphate to form 1-acyl-sn-glycerol 3-phosphate (lysophosphatidic acid or LPA). Third, the enzyme 1-acyl-sn-glycerol-3-phosphate acyltransferase converts LPA into phosphatidic acid (PA or 1,2-diacyl-sn-glycerol 3-phosphate) by esterifying an acyl-group to the sn-2 position of the glycerol backbone. PA is then transferred to the inner mitochondrial membrane to continue cardiolipin synthesis. Fourth, magnesium-dependent phosphatidate cytidylyltransferase catalyzes the conversion of PA into CDP-diacylglycerol. Fifth, CDP-diacylglycerol--glycerol-3-phosphate 3-phosphatidyltransferase synthesizes phosphatidylglycerophosphate (PGP). Sixth, phosphatidylglycerophosphatase and protein-tyrosine phosphatase dephosphorylates PGP to form phosphatidylglycerol (PG). Last, cardiolipin synthase catalyzes the synthesis of cardiolipin by transferring a phosphatidyl group from a second CDP-diacylglycerol to PG. It requires a divalent metal cation cofactor.

## Reactions among these elements
1. Dihydroxyacetone phosphate + NADH => Glycerol 3-phosphate + NAD; catalyst: Glycerol-3-phosphate dehydrogenase [NAD(+)], cytoplasmic (GPD1)
2. LysoPA(16:1(9Z)/0:0) + Stearidonoyl-CoA => Coenzyme A + PA(16:1(9Z)/18:4(6Z,9Z,12Z,15Z)); catalyst: 1-Acyl-sn-glycerol-3-phosphate acyltransferase epsilon

## Proteins
Glycerol-3-phosphate dehydrogenase [NAD(+)], cytoplasmic (GPD1, P21695); 1-Acyl-sn-glycerol-3-phosphate acyltransferase epsilon (AGPAT5, Q9NUQ2); Phosphatidate cytidylyltransferase 2 (CDS2, O95674); CDP-diacylglycerol--glycerol-3-phosphate 3-phosphatidyltransferase, mitochondrial (PGS1, Q32NB8); Phosphatidylglycerophosphatase and protein-tyrosine phosphatase 1 (PTPMT1, Q8WUK0); Cardiolipin synthase (CRLS1, Q9UJA2); Glycerol-3-phosphate acyltransferase

## Genes in the diagram
GPAM

## Metabolites
CDP-DG(22:6(4Z,7Z,10Z,13Z,16Z,19Z)/22:5(4Z,7Z,10Z,13Z,16Z)); Coenzyme A; Cytidine monophosphate; Cytidine triphosphate; Dihydroxyacetone phosphate; Glycerol 3-phosphate; Hydrogen Ion; LysoPA(16:1(9Z)/0:0); NAD; NADH; PA(16:1(9Z)/18:4(6Z,9Z,12Z,15Z)); PG(16:0/16:0); Phosphate; Pyrophosphate; Stearidonoyl-CoA; Water

## References
PMID 16678169, PMID 21173190, PMID 22409430, PMID 18238778, PMID 16460752, PMID 24549054, PMID 7772607, PMID 14702039, PMID 17974005